A KEGG organism pathway
Organism: Hydrogenophaga sp. YM1 (Prokaryotes > Bacteria > Betaproteobacteria > Hydrogenophaga)
Derived from the reference map by orthology, which does not show that the pathway is active here.

[Reactions]
- 1-Acyl-sn-glycerol 3-phosphate => Phosphatidate. Phosphatidate + CoA <=> 1-Acyl-sn-glycerol 3-phosphate + Acyl-CoA (R02241, EC 2.3.1.51). Catalysed by 1-acyl-sn-glycerol-3-phosphate acyltransferase: JNX00_02775, JNX00_16850.
- 1,2-Diacyl-sn-glycerol => Triacylglycerol. Triacylglycerol + CoA <=> 1,2-Diacyl-sn-glycerol + Acyl-CoA (R02251, EC 2.3.1.20). Catalysed by wax synthase / diacylglycerol O-acyltransferase: JNX00_18055.
- Glycerol => sn-Glycerol 3-phosphate. ATP + Glycerol <=> ADP + sn-Glycerol 3-phosphate (R00847, EC 2.7.1.30). Catalysed by glycerol kinase: glpK (JNX00_19055).
- Acyl phosphate + sn-Glycerol 3-phosphate => 1-Acyl-sn-glycerol 3-phosphate. Acyl phosphate + sn-Glycerol 3-phosphate <=> 1-Acyl-sn-glycerol 3-phosphate + Orthophosphate (R12241, EC 2.3.1.275). Catalysed by acyl phosphate:glycerol-3-phosphate acyltransferase: plsY (JNX00_06150).
- 1,2-Diacyl-sn-glycerol => Phosphatidate. ATP + 1,2-Diacyl-sn-glycerol <=> ADP + Phosphatidate (R02240, EC 2.7.1.107). Catalysed by diacylglycerol kinase (ATP): JNX00_14605.
- D-Glyceraldehyde <=> D-Glycerate. D-Glyceraldehyde + NAD+ + H2O <=> D-Glycerate + NADH + H+ (R01752, EC 1.2.1.3). Catalysed by aldehyde dehydrogenase (NAD+): JNX00_01630, JNX00_09625.
- D-Glycerate => 2-Phospho-D-glycerate. D-Glycerate + ATP <=> 2-Phospho-D-glycerate + ADP (R08572, EC 2.7.1.165). Catalysed by glycerate 2-kinase: JNX00_05705.
- Acyl-[acyl-carrier protein] => Acyl phosphate. Acyl-[acyl-carrier protein] + Orthophosphate <=> Acyl phosphate + Acyl-carrier protein (R12240, EC 2.3.1.274). Catalysed by phosphate acyltransferase: plsX (JNX00_15955).

[Compounds on the reference map, across all species]
UDP-glucose; Acyl-CoA; sn-Glycerol 3-phosphate; D-Glucose 1-phosphate; Glycerone phosphate; Glycerol; Fatty acid; Acyl-[acyl-carrier protein]; Glycerone; 3-Phospho-D-glycerate; D-Glycerate; Phosphatidate; Triacylglycerol; D-Glyceraldehyde; 2-Phospho-D-glycerate; 1,2-Diacyl-sn-glycerol; 1-Acyl-sn-glycerol 3-phosphate; 3-Hydroxypropanal; 1-Acylglycerol; Acyl phosphate; Propane-1,3-diol; 1,2-Diacyl-3-beta-D-galactosyl-sn-glycerol; 3-D-Glucosyl-1,2-diacylglycerol; 2-Acyl-3-O-(beta-D-galactosyl)-sn-glycerol; 1,2-Diacyl-3-[3-(alpha-D-N-acetylneuraminyl)-beta-D-galactosyl]-sn-glycerol; 3-beta-D-Galactosyl-sn-glycerol; Digalactosyl-diacylglycerol; Acyl1-monogalactosyl-diacylglycerol; Diglucosyldiacylglycerol; Glycerophosphoglycoglycerolipid; Lipoteichoic acid; 1,2-Diacyl-3-alpha-D-glucosyl-sn-glycerol; alpha-Kojibiosyldiacylglycerol; UDP-6-sulfoquinovose; Sulfoquinovosyldiacylglycerol; Glycerophosphoglycoglycerolipid; Lipoteichoic acid; 1,2-Diacyl-3-O-[beta-D-galactosyl-(1->6)-beta-D-galactosyl]-sn-glycerol

This pathway is Glycerolipid metabolism - Hydrogenophaga sp. YM1.
KEGG pathway hyy00561
Class: Metabolism > Lipid metabolism

[Related pathways]
- Glycolysis / Gluconeogenesis; Fatty acid degradation; Glycerophospholipid metabolism
